One subsystem of AGORA2 Pseudomonas aeruginosa DK2, a genome-scale metabolic model of Pseudomonas aeruginosa DK2, version 2.01: 4 reactions and 6 genes.
Reactions are grouped by the subsystem they have in other AGORA2 strains.

1. GTP Cyclohydrolase I, EC 3.5.4.16
   GTP + H2O → 7,8-dihydroneopterin 3-triphosphate(4-) + Formate + H+  (cytoplasm)
   Genes: 1093787.3.1460_1.peg or 1093787.3.3514_1.peg or 1093787.3.5954_2.peg

2. Tetrahydrobiopterin-4A-Carbinolamine Dehydratase
   4a-hydroxytetrahydrobiopterin → 6,7-dihydrobiopterin + H2O  (cytoplasm)
   Genes: WP_003085898.1 or PADK2_RS21295

3. 6, 7-Dihydropteridine Reductase, EC 1.5.1.34
   6,7-dihydrobiopterin + H+ + NADH → NAD+ + 5,6,7,8-tetrahydrobiopterin  (cytoplasm)
   Genes: PADK2_RS27470

4. NADPH:6, 7-Dihydropteridine Oxidoreductase Ec:1.5.1.34
   6,7-dihydrobiopterin + H+ + NADPH → NADP+ + 5,6,7,8-tetrahydrobiopterin  (cytoplasm)
   Genes: PADK2_RS27470

Genes: PADK2_RS27470, 1093787.3.1460_1.peg, 1093787.3.3514_1.peg, 1093787.3.5954_2.peg, WP_003085898.1, PADK2_RS21295

Subsystem: Tetrahydrobiopterin metabolism